One subsystem of AGORA2 Salmonella enterica subsp enterica serovar Enteritidis str 2010K 0669, a genome-scale metabolic model of Salmonella enterica subsp enterica serovar Enteritidis str 2010K 0669, version 2.01: 11 reactions and 11 genes.

1. 3-methyl-2-oxobutanoate hydroxymethyltransferase, EC 2.1.2.11
   3-methyl-2-oxobutanoate + H2O + 5,10-Methylenetetrahydrofolate -> 2-Dehydropantoate + 5,6,7,8-Tetrahydrofolate  (cytosol)
   Genes: 1182757.3.3311.peg
   MetaNetX MNXR3626

2. 2-dehydropantoate 2-reductase, EC 1.1.1.169
   2-Dehydropantoate + H+ + NADPH -> NADP+ + (R)-Pantoate  (cytosol)
   Genes: 1182757.3.1631.peg or 1182757.3.4277.peg

3. pantothenate synthase, EC 6.3.2.1
   beta-alanine + ATP + (R)-Pantoate -> AMP + H+ + (R)-Pantothenate + Diphosphate  (cytosol)
   Genes: 1182757.3.3312.peg
   MetaNetX MNXR4088

4. Pantothenate Kinase, EC 2.7.1.33
   ATP + (R)-Pantothenate -> D-4-Phosphopantothenate + ADP + H+  (cytosol)
   Genes: 1182757.3.4784_7.peg
   Rhea 16376; KEGG R03018; MetaNetX MNXR103050

5. (R)-4-Phosphopantothenate:L-Cysteine Ligase Ec:6.3.2.5
   D-4-Phosphopantothenate + CTP + L-cysteine -> N-((R)-4-Phosphopantothenoyl)-L-cysteine + CMP + H+ + Diphosphate  (cytosol)
   Genes: 1182757.3.4127.peg or 1182757.3.4129.peg
   MetaNetX MNXR4400

6. Phosphopantothenoylcysteine Decarboxylase, EC 4.1.1.36
   N-((R)-4-Phosphopantothenoyl)-L-cysteine + H+ -> CO2 + Pantetheine 4-phosphate  (cytosol)
   Genes: 1182757.3.4127.peg or 1182757.3.4129.peg
   Rhea 16796; KEGG R03269; MetaNetX MNXR103098

7. Phosphopantetheine Adenylyltransferase (Ec 2.7.7.3)
   ATP + H+ + Pantetheine 4-phosphate -> Dephospho-CoA + Diphosphate  (cytosol)
   Genes: 1182757.3.4122_15.peg
   MetaNetX MNXR4514

8. Dephospho Coenzyme A Kinase, EC 2.7.1.24
   ATP + Dephospho-CoA -> ADP + CoA + H+  (cytosol)
   Genes: 1182757.3.3359_12.peg
   Rhea 18248; KEGG R00130; MetaNetX MNXR97762

9. ATP:Pantothenate 4-Phosphotransferase, EC 2.7.1.33
   ATP + pantetheine <-> ADP + H+ + Pantetheine 4-phosphate  (cytosol)
   Genes: 1182757.3.4784_7.peg
   MetaNetX MNXR5843

10. acyl-carrier protein synthase, EC 2.7.8.7
   apoprotein + CoA -> acyl carrier protein + H+ + adenosine 3,5-bismonophosphate(4-)  (cytosol)
   Genes: YQY_RS0121070
   MetaNetX MNXR81542

11. [acyl-carrier-protein] phosphodiesterase, EC 3.1.4.14
   acyl carrier protein + H2O -> apoprotein + H+ + Pantetheine 4-phosphate  (cytosol)
   Genes: YQY_RS0108245
   MetaNetX MNXR81549

Subsystem: CoA synthesis